One subsystem of AGORA2 Helicobacter pylori NQ4161, a genome-scale metabolic model of Helicobacter pylori NQ4161, version 2.01: 31 reactions and 21 genes.
Reactions are grouped by the subsystem they have in other AGORA2 strains.

1. 3-deoxy-D-manno-octulosonic-acid 8-phosphate synthease, reversible, EC 2.5.1.55
   D-Arabinose 5-phosphate + Water + Phosphoenolpyruvate <-> 3-Deoxy-D-manno-octulosonate 8-phosphate + hydrogenphosphate  (cytoplasm)
   Genes: AYS35_RS05730

2. 3-deoxy-manno-octulosonate-8-phosphatase, EC 3.1.3.45
   Water + 3-Deoxy-D-manno-octulosonate 8-phosphate -> 3-Deoxy-D-manno-2-octulosonate + hydrogenphosphate  (cytoplasm)
   Genes: AYS35_RS05620 or WP_000593727.1

3. 3-deoxy-manno-octulosonate cytidylyltransferase, EC 2.7.7.38
   CTP + 3-Deoxy-D-manno-2-octulosonate -> CMP-3-deoxy-D-manno-octulosonate + Diphosphate  (cytoplasm)
   Genes: AYS35_RS01425 or AYS35_RS03665 or AYS35_RS01340 or WP_000656894.1

4. 3-deoxy-D-manno-octulosonic acid transferase, EC 2.4.99.13
   CMP-3-deoxy-D-manno-octulosonate + KDO-lipid IV(A) <-> CMP + proton + KDO(2)-lipid IV(A)  (cytoplasm)

5. Endotoxin Synthesis (lauroyl transferase), EC 2.3.1.-
   Dodecanoyl-ACP (n-C12:0ACP) + KDO(2)-lipid IV(A) -> acyl carrier protein + KDO(2)-lipid IV(A) with laurate  (cytoplasm)
   Genes: AYS35_RS01680

6. Endotoxin Synthesis (myristoyl transferase), EC 2.3.1.-
   KDO(2)-lipid IV(A) with laurate + Myristoyl-ACP (n-C14:0ACP) -> acyl carrier protein + KDO(2)-lipid (A)  (cytoplasm)

7. heptosyltransferase I (LPS core synthesis), EC 2.4.1.-
   ADP-L-glycero-D-manno-heptose + KDO(2)-lipid (A) -> ADP + proton + heptosyl-kdo2-lipidA  (cytoplasm)
   Genes: AYS35_RS01675 or WP_000684645.1

8. heptosyltransferase II (LPS core synthesis), EC 2.4.1.-
   ADP-L-glycero-D-manno-heptose + heptosyl-kdo2-lipidA -> ADP + proton + heptosyl-heptosyl-kdo2-lipidA  (cytoplasm)
   Genes: AYS35_RS06850 or AYS35_RS06345

9. LPS heptose kinase I (LPS core synthesis), EC 2.7.1.166
   ATP + heptosyl-heptosyl-kdo2-lipidA -> ADP + proton + phospho-heptosyl-heptosyl-kdo2-lipidA  (cytoplasm)

10. heptosyltransferase III (LPS core synthesis), EC 2.4.1.-
   ADP-L-glycero-D-manno-heptose + phospho-heptosyl-heptosyl-kdo2-lipidA -> ADP + proton + heptosyl-phospho-heptosyl-heptosyl-kdo2-lipidA  (cytoplasm)

11. LPS heptose kinase II (LPS core synthesis), EC 2.7.1.167
   ATP + heptosyl-phospho-heptosyl-heptosyl-kdo2-lipidA -> ADP + proton + phospho-heptosyl-phospho-heptosyl-heptosyl-kdo2-lipidA  (cytoplasm)

12. 3-deoxy-D-manno-octulosonic acid transferase III (LPS core biosynthesis), EC 2.4.99.12
   CMP-3-deoxy-D-manno-octulosonate + phospho-heptosyl-phospho-heptosyl-heptosyl-kdo2-lipidA -> CMP + proton + kdo-phospho-heptosyl-phospho-heptosyl-heptosyl-kdo2-lipidA  (cytoplasm)

13. rhamnosyltransferase I (LPS core biosynthesis), EC 2.4.1.-
   dTDP-L-rhamnose + kdo-phospho-heptosyl-phospho-heptosyl-heptosyl-kdo2-lipidA -> dTDP + proton + inner core oligosaccharide lipid A (E coli)  (cytoplasm)

14. glucosyltransferase I (LPS core synthesis), EC 2.4.1.-
   inner core oligosaccharide lipid A (E coli) + UDPglucose -> glucosyl-inner core oligosaccharide lipid A + proton + UDP  (cytoplasm)

15. galactosyltransferase I (LPS core synthesis), EC 2.4.1.-
   glucosyl-inner core oligosaccharide lipid A + UDPglucose -> galactosyl-glucosyl-inner core oligosaccharide lipid A + proton + UDP  (cytoplasm)

16. glucosyltransferase II (LPS core synthesis), EC 2.4.1.-
   galactosyl-glucosyl-inner core oligosaccharide lipid A + UDPglucose -> glucosyl-galactosyl-glucosyl-inner core oligosaccharide lipid A + proton + UDP  (cytoplasm)

17. glucosyltransferase III (LPS core synthesis), EC 2.4.1.-
   glucosyl-galactosyl-glucosyl-inner core oligosaccharide lipid A + UDPglucose -> glucosyl-glucosyl-galactosyl-glucosyl-inner core oligosaccharide lipid A + proton + UDP  (cytoplasm)

18. heptosyltransferase IV (LPS core synthesis), EC 2.4.1.56
   ADP-L-glycero-D-manno-heptose + glucosyl-glucosyl-galactosyl-glucosyl-inner core oligosaccharide lipid A -> ADP + core oligosaccharide lipid A + proton  (cytoplasm)

19. 3-deoxy-D-manno-octulosonic acid transferase, EC 2.4.99.12
   CMP-3-deoxy-D-manno-octulosonate + 2,3,23-Tetrakis(beta-hydroxymyristoyl)-D-glucosaminyl-1,6-beta-D-glucosamine 1,4-bisphosphate -> CMP + proton + KDO-lipid IV(A)  (cytoplasm)

20. 3-Deoxy-D-manno-octulosonate synthase, EC 4.1.2.23
   D-Arabinose + Pyruvate -> 3-Deoxy-D-manno-2-octulosonate  (cytoplasm)

21. sedoheptulose 7-phosphate isomerase (reversible), EC 5.3.1.-
   Sedoheptulose 7-phosphate <-> D-Glycero-D-manno-heptose 7-phosphate  (cytoplasm)

22. D-glycero-D-manno-heptose 7-phosphate kinase, EC 2.7.1.167, 2.7.7.70
   ATP + D-Glycero-D-manno-heptose 7-phosphate -> ADP + D-Glycero-D-manno-heptose 1,7-bisphosphate + proton  (cytoplasm)

23. D-glycero-D-manno-heptose 1,7-bisphosphate phosphatase, EC 3.1.3.82, 3.1.3.83
   D-Glycero-D-manno-heptose 1,7-bisphosphate + Water -> D-Glycero-D-manno-heptose 1-phosphate + hydrogenphosphate  (cytoplasm)
   Genes: AYS35_RS02895

24. D-glycero-D-manno-hepose 1-phosphate adenyltransferase, EC 2.7.1.167, 2.7.7.70
   ATP + D-Glycero-D-manno-heptose 1-phosphate + proton -> ADP-D-glycero-D-manno-heptose + Diphosphate  (cytoplasm)

25. ADP-D-glycero-D-manno-heptose epimerase, EC 5.1.3.20
   ADP-D-glycero-D-manno-heptose -> ADP-L-glycero-D-manno-heptose  (cytoplasm)
   Genes: AYS35_RS02890

26. dTDP-4-dehydrorhamnose reductase, reversible, EC 1.1.1.133
   dTDP-4-dehydro-6-deoxy-L-mannose(2-) + proton + Nicotinamide adenine dinucleotide phosphate - reduced <-> dTDP-L-rhamnose + Nicotinamide adenine dinucleotide phosphate  (cytoplasm)

27. UDP-3-O-acetylglucosamine deacetylase, EC 3.5.1.108
   Water + UDP-3-O-(3-hydroxytetradecanoyl)-N-acetylglucosamine -> Acetate + UDP-3-O-(3-hydroxytetradecanoyl)-D-glucosamine  (cytoplasm)
   Genes: WP_000815230.1 or AYS35_RS04055

28. UDP-3-O-(3-hydroxymyristoyl)glucosamine acyltransferase, EC 2.3.1.191
   (R)-3-Hydroxytetradecanoyl-[acyl-carrier protein] + UDP-3-O-(3-hydroxytetradecanoyl)-D-glucosamine -> acyl carrier protein + proton + UDP-2,3-bis(3-hydroxytetradecanoyl)glucosamine  (cytoplasm)
   Genes: AYS35_RS01240

29. Lipid A disaccaride synthase, EC 2.4.1.182
   2,3-Bis(3-hydroxytetradecanoyl)-beta-D-glucosaminyl 1-phosphate + UDP-2,3-bis(3-hydroxytetradecanoyl)glucosamine -> proton + Lipid A Disaccharide + UDP  (cytoplasm)
   Genes: WP_001142299.1 or AYS35_RS02930

30. Tetraacyldisaccharide 4kinase, EC 2.7.1.130
   ATP + Lipid A Disaccharide -> ADP + proton + 2,3,23-Tetrakis(beta-hydroxymyristoyl)-D-glucosaminyl-1,6-beta-D-glucosamine 1,4-bisphosphate  (cytoplasm)
   Genes: WP_000833914.1 or AYS35_RS03735

31. UDP-sugar hydrolase, EC 3.6.1.45
   Water + UDP-2,3-bis(3-hydroxytetradecanoyl)glucosamine -> 2 proton + 2,3-Bis(3-hydroxytetradecanoyl)-beta-D-glucosaminyl 1-phosphate + UMP  (cytoplasm)

Subsystem: Lipopolysaccharide biosynthesis